One subsystem of Path2Models BMID000000140956, a genome-scale metabolic model of Pseudomonas mendocina (strain NK-01): 12 reactions and 39 genes.
The model assigns no subsystems; reactions are grouped by the KEGG pathway of their KEGG reaction, so a group may be only a fragment of its pathway. Arrows are two-way because the pipeline did not curate directions.

- H2O + crotonoyl-CoA(4-) ⇌ (S)-3-hydroxybutanoyl-CoA(4-) in the intracellular. (S)-3-Hydroxybutanoyl-CoA hydro-lyase (EC 4.2.1.-, 4.2.1.116, 4.2.1.17, 4.2.1.55), encoded by MDS_1633 or MDS_2116 or MDS_2222 or MDS_2614 or MDS_2861 or MetaCyc_GIWS_1442_MONOMER or MetaCyc_GIWS_1443_MONOMER or MetaCyc_GIWS_2050_MONOMER or MetaCyc_GIWS_2250_MONOMER or MetaCyc_GIWS_2647_MONOMER or MetaCyc_GIWS_2785_MONOMER or MetaCyc_GIWS_2900_MONOMER or MetaCyc_GIWS_2912_MONOMER or MetaCyc_GIWS_3606_MONOMER.
- H(+) + NADH(2-) + acetoacetyl-CoA(4-) ⇌ (S)-3-hydroxybutanoyl-CoA(4-) + NAD(+) in the intracellular. (S)-3-Hydroxybutanoyl-CoA:NAD+ oxidoreductase (EC 1.1.1.157, 1.1.1.211, 1.1.1.35), encoded by MDS_1633 or MDS_2116 or MDS_2754 or MDS_0539 or MDS_2863.
- CoA + 2-oxoadipate(2-) + NAD(+) ⇌ NADH(2-) + CO(2) + glutaryl-CoA(5-) in the intracellular. 2-oxoadipate dehydrogenase complex (EC 1.2.1.52, 1.2.4.2, 1.8.1.4, 2.3.1.61), encoded by MDS_2260.
- CO(2) + crotonoyl-CoA(4-) + a reduced electron-transfer flavoprotein ⇌ Electron-transferring flavoprotein + glutaryl-CoA(5-) in the intracellular. Glutaryl-CoA:(acceptor) 2,3-oxidoreductase (decarboxylating) (EC 1.3.8.6, 1.3.99.7), encoded by MDS_4759.
- dioxygen + L-tryptophan zwitterion ⇌ CO(2) + H2O + indole-3-acetamide in the intracellular. L-tryptophan:oxygen 2-oxidoreductase (decarboxylating) (EC 1.13.12.3), no gene assigned.
- H2O + indole-3-acetamide ⇌ NH4(+) + indole-3-acetate in the intracellular. Indole-3-acetamide amidohydrolase (EC 3.5.1.4), encoded by MDS_1729 or MDS_4200 or MetaCyc_GIWS_1742_MONOMER or MetaCyc_GIWS_4260_MONOMER.
- H(+) + indole-3-acetonitrile + 2 H2O ⇌ H(+) + NH4(+) + indole-3-acetate in the intracellular. 3-Indoleacetonitrile aminohydrolase (EC 3.5.5.1), encoded by MetaCyc_GIWS_398_MONOMER or MetaCyc_GIWS_956_MONOMER or MetaCyc_GIWS_3280_MONOMER or MetaCyc_GIWS_3615_MONOMER or MetaCyc_GIWS_3811_MONOMER.
- indole-3-acetamide ⇌ indole-3-acetonitrile + H2O in the intracellular. Indole-3-acetamide hydro-lyase (EC 4.2.1.84), no gene assigned.
- CoA + acetoacetyl-CoA(4-) ⇌ 2 acetyl-CoA(4-) in the intracellular. Acetyl-CoA:acetyl-CoA C-acetyltransferase (EC 2.3.1.16, 2.3.1.9), encoded by MDS_0849 or MDS_1190 or MDS_2115 or MDS_2683 or MDS_3526 or MDS_3963 or MDS_4125.
- 2 H(+) + 2 hydrogen peroxide + 2 superoxide + Cinnavalininate ⇌ 2 3-hydroxyanthranilate + 4 dioxygen in the intracellular. R02670 (EC 1.11.1.21, 1.11.1.6), encoded by MDS_2460 or MDS_4266.
- H2O + quinolinate(2-) ⇌ cis,cis-2-amino-3-(3-oxoprop-1-enyl)but-2-enedioate in the intracellular. R04293, no gene assigned.
- 2-oxoglutarate + L-tryptophan zwitterion ⇌ 3-(indol-3-yl)pyruvate + L-glutamate in the intracellular. L-Tryptophan:2-oxoglutarate aminotransferase (EC 2.6.1.27), encoded by MetaCyc_GIWS_1999_MONOMER or MetaCyc_GIWS_3464_MONOMER.

Subsystem: Tryptophan metabolism